# Cardiolipin Biosynthesis CL(16:0/18:0/18:0/22:5(7Z,10Z,13Z,16Z,19Z)) (SMP0092591, PW093612)

Organism: Rattus norvegicus
Category: Metabolic

## Description
Cardiolipin (CL) is an important component of the inner mitochondrial membrane where it constitutes about 20% of the total lipid composition. It is essential for the optimal function of numerous enzymes that are involved in mitochondrial energy metabolism (Wikipedia). Cardiolipin biosynthesis occurs mainly in the mitochondria, but there also exists an alternative synthesis route for CDP-diacylglycerol that takes place in the endoplasmic reticulum. This second route may supplement this pathway. All membrane-localized enzymes are coloured dark green in the image. First, dihydroxyacetone phosphate (or glycerone phosphate) from glycolysis is used by the cytosolic enzyme glycerol-3-phosphate dehydrogenase [NAD(+)] to synthesize sn-glycerol 3-phosphate. Second, the mitochondrial outer membrane enzyme glycerol-3-phosphate acyltransferase esterifies an acyl-group to the sn-1 position of sn-glycerol 3-phosphate to form 1-acyl-sn-glycerol 3-phosphate (lysophosphatidic acid or LPA). Third, the enzyme 1-acyl-sn-glycerol-3-phosphate acyltransferase converts LPA into phosphatidic acid (PA or 1,2-diacyl-sn-glycerol 3-phosphate) by esterifying an acyl-group to the sn-2 position of the glycerol backbone. PA is then transferred to the inner mitochondrial membrane to continue cardiolipin synthesis. Fourth, magnesium-dependent phosphatidate cytidylyltransferase catalyzes the conversion of PA into CDP-diacylglycerol. Fifth, CDP-diacylglycerol--glycerol-3-phosphate 3-phosphatidyltransferase synthesizes phosphatidylglycerophosphate (PGP). Sixth, phosphatidylglycerophosphatase and protein-tyrosine phosphatase dephosphorylates PGP to form phosphatidylglycerol (PG). Last, cardiolipin synthase catalyzes the synthesis of cardiolipin by transferring a phosphatidyl group from a second CDP-diacylglycerol to PG. It requires a divalent metal cation cofactor.

## Proteins
Phosphatidate cytidylyltransferase (Cds2, G3V8W2); Phosphatidylglycerophosphatase and protein-tyrosine phosphatase 1 (Ptpmt1, G3V7B6); CDP-diacylglycerol--glycerol-3-phosphate 3-phosphatidyltransferase (Pgs1, D4A5W8); Cardiolipin synthase (CMP-forming) (Crls1, Q5U2V5); Glycerol-3-phosphate dehydrogenase [NAD(+)] (Gpd1l, D3ZAP9); Glycerol-3-phosphate acyltransferase 2, mitochondrial (Gpat2, D3ZI76); 1-acylglycerol-3-phosphate O-acyltransferase 1

## Metabolites
CDP-DG(16:0/18:0); CDP-DG(18:0/22:5(7Z,10Z,13Z,16Z,19Z)); CL(16:0/18:0/18:0/22:5(7Z,10Z,13Z,16Z,19Z)); Coenzyme A; Cytidine monophosphate; Cytidine triphosphate; Dihydroxyacetone phosphate; Glycerol 3-phosphate; Hydrogen Ion; LPA(16:0/0:0); NAD; NADH; PA(16:0/18:0); PG(16:0/18:0); PGP(16:0/18:0); Palmityl-CoA; Phosphate; Pyrophosphate; Stearoyl-CoA; Water

## Reactions
1. NADH + Dihydroxyacetone phosphate + Hydrogen Ion => NAD + Glycerol 3-phosphate; catalyst: Glycerol-3-phosphate dehydrogenase [NAD(+)], cytoplasmic (Gpd1l)
2. Palmityl-CoA + Glycerol 3-phosphate => Coenzyme A + LPA(16:0/0:0); catalyst: Glycerol-3-phosphate acyltransferase 2, mitochondrial (Gpat2)
3. Stearoyl-CoA + LPA(16:0/0:0) => Coenzyme A + PA(16:0/18:0); catalyst: 1-acylglycerol-3-phosphate O-acyltransferase 1
4. Transport: PA(16:0/18:0) [Mitochondrial Outer Membrane] => PA(16:0/18:0) [Mitochondrial Inner Membrane]
5. Cytidine triphosphate + PA(16:0/18:0) => CDP-DG(16:0/18:0) + Pyrophosphate; catalyst: Phosphatidate cytidylyltransferase (Cds2); EC 2.7.7.41
6. CDP-DG(16:0/18:0) + Glycerol 3-phosphate => Cytidine monophosphate + PGP(16:0/18:0); catalyst: CDP-diacylglycerol--glycerol-3-phosphate 3-phosphatidyltransferase (Pgs1); EC 2.7.8.5
7. Water + PGP(16:0/18:0) => PG(16:0/18:0) + Phosphate; catalyst: Phosphatidylglycerophosphatase and protein-tyrosine phosphatase 1 (Ptpmt1)
8. CDP-DG(18:0/22:5(7Z,10Z,13Z,16Z,19Z)) + PG(16:0/18:0) => Cytidine monophosphate + CL(16:0/18:0/18:0/22:5(7Z,10Z,13Z,16Z,19Z)); catalyst: Cardiolipin synthase (CMP-forming) (Crls1)

## Linked pathways
Glycolysis via Dihydroxyacetone phosphate